Tyrosine, Tryptophan, and Phenylalanine Metabolism in Prevotella ruminicola 23 Bryant 23
Subsystem of EMBL GEMs Prevotella ruminicola 23 Bryant 23, a genome-scale metabolic model of Prevotella ruminicola 23 Bryant 23. It holds 23 reactions and 26 genes.
The model file names no subsystems; reactions are grouped by the subsystem or pathway that their identifiers have in BiGG, VMH, KEGG or MetaCyc, so a group may be only a fragment of its pathway.

1. 3-deoxy-D-arabino-heptulosonate 7-phosphate synthetase (DDPA), EC 2.5.1.54
   D-Erythrose 4-phosphate + H2O + Phosphoenolpyruvate → 2-Dehydro-3-deoxy-D-arabino-heptonate 7-phosphate + Phosphate  (cytosol)
   Genes: PRU_RS06110 [WP_013064980_1]

2. 3-dehydroquinate synthase (DHQS), EC 4.2.3.4
   2-Dehydro-3-deoxy-D-arabino-heptonate 7-phosphate → 3-Dehydroquinate + Phosphate  (cytosol)
   Genes: PRU_RS13480 [WP_013063930_1] or aroB [WP_013064647_1]

3. 3-dehydroquinate dehydratase, irreversible (DHQTi), EC 4.2.1.10
   3-Dehydroquinate → 3-Dehydroshikimate + H2O  (cytosol)
   Genes: aroQ [WP_013065627_1]

4. Shikimate dehydrogenase (SHK3Dr), EC 1.1.1.282
   3-Dehydroshikimate + H+ + NADPH ⇌ NADP+ + Shikimate  (cytosol)
   Genes: PRU_RS03675 [WP_013064311_1]

5. Shikimate kinase (SHKK), EC 2.7.1.71
   ATP + Shikimate → ADP + H+ + Shikimate 5-phosphate  (cytosol)
   Genes: PRU_RS13480 [WP_013063930_1]

6. 3-phosphoshikimate 1-carboxyvinyltransferase (PSCVT), EC 2.5.1.19
   Phosphoenolpyruvate + Shikimate 5-phosphate ⇌ 5-O-(1-Carboxyvinyl)-3-phosphoshikimate + Phosphate  (cytosol)
   Genes: PRU_RS09845 [WP_013064582_1]

7. Chorismate synthase (CHORS), EC 4.2.3.5
   5-O-(1-Carboxyvinyl)-3-phosphoshikimate → Chorismate + Phosphate  (cytosol)
   Genes: aroC [WP_013065628_1]

8. Anthranilate synthase (ANS), EC 4.1.3.27
   Chorismate + L-Glutamine → Anthranilate + L-Glutamate + H+ + Pyruvate  (cytosol)
   Genes: PRU_RS07525 [WP_013063297_1] or PRU_RS07530 [WP_013063712_1] or PRU_RS14700 [WP_013064111_1] or (PRU_RS07525 [WP_013063297_1] and PRU_RS07530 [WP_013063712_1])

9. Anthranilate phosphoribosyltransferase (ANPRT), EC 2.4.2.18
   Anthranilate + 5-Phospho-alpha-D-ribose 1-diphosphate → Diphosphate + N-(5-Phospho-D-ribosyl)anthranilate  (cytosol)
   Genes: PRU_RS07525 [WP_013063297_1] or PRU_RS07530 [WP_013063712_1] or trpD [WP_013064513_1]

10. Phosphoribosylanthranilate isomerase (irreversible) (PRAIi), EC 5.3.1.24
   N-(5-Phospho-D-ribosyl)anthranilate → 1-(2-Carboxyphenylamino)-1-deoxy-D-ribulose 5-phosphate  (cytosol)
   Genes: PRU_RS07545 [WP_041385913_1]

11. Indole-3-glycerol-phosphate synthase (IGPS), EC 4.1.1.48
   1-(2-Carboxyphenylamino)-1-deoxy-D-ribulose 5-phosphate + H+ → C'-(3-Indolyl)-glycerol 3-phosphate + CO2 + H2O  (cytosol)
   Genes: trpC [WP_013065650_1] or PRU_RS07545 [WP_041385913_1]

12. Tryptophan synthase (indoleglycerol phosphate) (TRPS1), EC 4.2.1.20
   C'-(3-Indolyl)-glycerol 3-phosphate + L-Serine → Glyceraldehyde 3-phosphate + H2O + L-Tryptophan  (cytosol)
   Genes: trpA [WP_013064090_1] or (trpB [WP_013063584_1] and trpA [WP_013064090_1]) or (trpA [WP_013064090_1] and PRU_RS06990 [WP_013064193_1])

13. Tryptophan synthase (indoleglycerol phosphate) (TRPS3), EC 4.2.1.20
   C'-(3-Indolyl)-glycerol 3-phosphate → Glyceraldehyde 3-phosphate + Indole  (cytosol)
   Genes: trpA [WP_013064090_1]

14. Tryptophan synthase (indole) (TRPS2), EC 4.2.1.20
   Indole + L-Serine → H2O + L-Tryptophan  (cytosol)
   Genes: trpB [WP_013063584_1] or PRU_RS06990 [WP_013064193_1]

15. Phenylalanine transaminase (PHETA1), EC 2.6.1.9
   2-Oxoglutarate + L-Phenylalanine ⇌ L-Glutamate + Phenylpyruvate  (cytosol)
   Genes: PRU_RS09905 [WP_013063435_1] or PRU_RS10200 [WP_013063476_1] or WP_013065012.1 or WP_041386690.1

16. Tyrosine transaminase (TYRTA), EC 2.6.1.1, 2.6.1.5, 2.6.1.57
   2-Oxoglutarate + L-Tyrosine ⇌ 3-(4-Hydroxyphenyl)pyruvate + L-Glutamate  (cytosol)
   Genes: PRU_RS09905 [WP_013063435_1] or PRU_RS10200 [WP_013063476_1] or WP_013065012.1 or WP_041386690.1

17. Indolepyruvate ferredoxin oxidoreductase (hydroxyphenylpyvurate) (IOR3b)
   3-(4-Hydroxyphenyl)pyruvate + CoA + Ferredoxin (oxidized form 4:2) ⇌ CO2 + H+ + 4 Hydroxyphenylacetyl CoA C29H42N7O18P3S + Ferredoxin (reduced form 4:2)  (cytosol)
   Genes: PRU_RS05985 [WP_013063811_1] and PRU_RS05995 [WP_013064312_1] and PRU_RS05990 [WP_028907129_1] and PRU_RS06000 [WP_028907131_1]

18. Indolepyruvate ferredoxin oxidoreductase (phenylpyvurate) (IOR2b)
   CoA + Phenylpyruvate + Ferredoxin (oxidized form 4:2) ⇌ CO2 + H+ + Phenylacetyl-CoA + Ferredoxin (reduced form 4:2)  (cytosol)
   Genes: PRU_RS05985 [WP_013063811_1] and PRU_RS05995 [WP_013064312_1] and PRU_RS05990 [WP_028907129_1] and PRU_RS06000 [WP_028907131_1]

19. Indolepyruvate ferredoxin oxidoreductase (IORb)
   CoA + Indolepyruvate + Ferredoxin (oxidized form 4:2) ⇌ CO2 + H+ + Ferredoxin (reduced form 4:2) + S-2-(indol-3-yl)acetyl-CoA  (cytosol)
   Genes: PRU_RS05985 [WP_013063811_1] and PRU_RS05995 [WP_013064312_1] and PRU_RS05990 [WP_028907129_1] and PRU_RS06000 [WP_028907131_1]

20. Chorismate mutase (CHORM), EC 5.4.99.5
   Chorismate → Prephenate  (cytosol)
   Genes: PRU_RS06105 [WP_013063524_1] or PRU_RS06120 [WP_013065389_1]

21. Prephenate dehydrogenase (PPND), EC 1.3.1.12
   NAD+ + Prephenate → 3-(4-Hydroxyphenyl)pyruvate + CO2 + NADH  (cytosol)
   Genes: PRU_RS06105 [WP_013063524_1]

22. Prephenate dehydratase (PPNDH), EC 4.2.1.91
   H+ + Prephenate → CO2 + H2O + Phenylpyruvate  (cytosol)
   Genes: PRU_RS06120 [WP_013065389_1]

23. Indole 3 pyruvate decarboxylase (INDPYRD), EC 4.1.1.74
   H+ + Indolepyruvate ⇌ CO2 + Indole 3 acetaldehyde  (cytosol)